Methionine and cysteine metabolism in Enterococcus faecalis 7330259 5
Subsystem of AGORA2 Enterococcus faecalis 7330259 5, a genome-scale metabolic model of Enterococcus faecalis 7330259 5, version 2.01. It holds 12 reactions and 18 genes.

1. S-adenosylhomocysteine nucleosidase reversible, EC 3.2.2.9
   S-Adenosyl-L-homocysteine + Water <-> Adenine + S-Ribosyl-L-homocysteine  (cytosol)
   Genes: Q9Y_RS10220 and Q9Y_RS10220

2. S-ribosylhomocysteine cleavage enzyme, EC 4.4.1.21
   S-Ribosyl-L-homocysteine -> 4,5-dihydroxy-2,3-pentanedione + L-homocysteine  (cytosol)
   Genes: Q9Y_RS04180

3. Cystathionine Beta-Synthase, EC 4.2.1.22
   L-homocysteine + L-serine -> L-cystathionine + Water  (cytosol)
   Genes: 1151202.3.2630_8.peg or 1151202.3.451_5.peg

4. Cystathionine G-Lyase, EC 4.4.1.1
   L-cystathionine + Water -> 2-Oxobutanoate + L-cysteine + Ammonium  (cytosol)
   Genes: Q9Y_RS17020

5. Cysteine Desulfhydrase, EC 4.4.1.1
   L-cysteine + Water -> Hydrogen sulfide + Ammonium + Pyruvate  (cytosol)
   Genes: Q9Y_RS17020 or (Q9Y_RS10895 or Q9Y_RS12865)

6. cysteine synthase, EC 2.5.1.47
   O-Acetyl-L-serine + Hydrogen sulfide -> Acetate + L-cysteine + proton  (cytosol)
   Genes: 1151202.3.2630_8.peg or 1151202.3.451_5.peg

7. cysteine synthase (Thiosulfate), EC 2.5.1.47
   O-Acetyl-L-serine + Reduced thioredoxin + thiosulfate(2-) <-> Acetate + L-cysteine + proton + Sulfite + Oxidized thioredoxin  (cytosol)
   Genes: Q9Y_RS05830

8. L-methionine-S-oxide reductase, reversible, EC 1.8.4.13, 1.8.4.14
   L-Methionine Sulfoxide + Reduced thioredoxin <-> Water + L-methionine + Oxidized thioredoxin  (cytosol)
   Genes: Q9Y_RS06340

9. Methionine Adenosyltransferase, EC 2.5.1.6
   ATP + Water + L-methionine -> S-Adenosyl-L-methionine + hydrogenphosphate + Diphosphate  (cytosol)
   Genes: Q9Y_RS14245

10. cystathionine b-lyase, EC 4.4.1.8
   L-cystathionine + Water -> L-homocysteine + Ammonium + Pyruvate  (cytosol)
   Genes: 1151202.3.1438_18.peg or 1151202.3.1832_18.peg

11. Serine acetyltransferase (EC 2.3.1.30)
   Acetyl-CoA + L-serine -> O-Acetyl-L-serine + Coenzyme A  (cytosol)
   Genes: 1151202.3.2521_1.peg or 1151202.3.82_3.peg

12. L-Serine Ammonia-Lyase Ec:4.3.1.17
   L-serine -> Ammonium + Pyruvate  (cytosol)
   Genes: (Q9Y_RS16165 or Q9Y_RS10335) and (Q9Y_RS16160 or Q9Y_RS10340)

Genes: Q9Y_RS10220, Q9Y_RS17020, Q9Y_RS10895, Q9Y_RS12865, 1151202.3.2630_8.peg, 1151202.3.451_5.peg, Q9Y_RS05830, 1151202.3.1438_18.peg, 1151202.3.1832_18.peg, Q9Y_RS14245, Q9Y_RS06340, Q9Y_RS04180, 1151202.3.2521_1.peg, 1151202.3.82_3.peg, Q9Y_RS16165, Q9Y_RS10335, Q9Y_RS16160, Q9Y_RS10340